# Cardiolipin Biosynthesis CL(i-16:0/i-16:0/i-16:0/i-24:0) (PW467484)

Organism: Homo sapiens
Category: Metabolic

## Description
Cardiolipin (CL) is an important component of the inner mitochondrial membrane where it constitutes about 20% of the total lipid composition. It is essential for the optimal function of numerous enzymes that are involved in mitochondrial energy metabolism (Wikipedia). Cardiolipin biosynthesis occurs mainly in the mitochondria, but there also exists an alternative synthesis route for CDP-diacylglycerol that takes place in the endoplasmic reticulum. This second route may supplement this pathway. All membrane-localized enzymes are coloured dark green in the image. First, dihydroxyacetone phosphate (or glycerone phosphate) from glycolysis is used by the cytosolic enzyme glycerol-3-phosphate dehydrogenase [NAD(+)] to synthesize sn-glycerol 3-phosphate. Second, the mitochondrial outer membrane enzyme glycerol-3-phosphate acyltransferase esterifies an acyl-group to the sn-1 position of sn-glycerol 3-phosphate to form 1-acyl-sn-glycerol 3-phosphate (lysophosphatidic acid or LPA). Third, the enzyme 1-acyl-sn-glycerol-3-phosphate acyltransferase converts LPA into phosphatidic acid (PA or 1,2-diacyl-sn-glycerol 3-phosphate) by esterifying an acyl-group to the sn-2 position of the glycerol backbone. PA is then transferred to the inner mitochondrial membrane to continue cardiolipin synthesis. Fourth, magnesium-dependent phosphatidate cytidylyltransferase catalyzes the conversion of PA into CDP-diacylglycerol. Fifth, CDP-diacylglycerol--glycerol-3-phosphate 3-phosphatidyltransferase synthesizes phosphatidylglycerophosphate (PGP). Sixth, phosphatidylglycerophosphatase and protein-tyrosine phosphatase dephosphorylates PGP to form phosphatidylglycerol (PG). Last, cardiolipin synthase catalyzes the synthesis of cardiolipin by transferring a phosphatidyl group from a second CDP-diacylglycerol to PG. It requires a divalent metal cation cofactor.

## Reactions among these elements
1. Dihydroxyacetone phosphate + NADH => Glycerol 3-phosphate + NAD; enzyme: Glycerol-3-phosphate dehydrogenase [NAD(+)], cytoplasmic (GPD1)

## Proteins
Glycerol-3-phosphate dehydrogenase [NAD(+)], cytoplasmic (GPD1, P21695); 1-Acyl-sn-glycerol-3-phosphate acyltransferase epsilon (AGPAT5, Q9NUQ2); Phosphatidate cytidylyltransferase 2 (CDS2, O95674); CDP-diacylglycerol--glycerol-3-phosphate 3-phosphatidyltransferase, mitochondrial (PGS1, Q32NB8); Phosphatidylglycerophosphatase and protein-tyrosine phosphatase 1 (PTPMT1, Q8WUK0); Cardiolipin synthase (CRLS1, Q9UJA2); Glycerol-3-phosphate acyltransferase

## Genes in the diagram
GPAM

## Metabolites
CDP-DG(i-16:0/i-16:0); CDP-DG(i-16:0/i-24:0); Coenzyme A; Cytidine monophosphate; Cytidine triphosphate; Dihydroxyacetone phosphate; Glycerol 3-phosphate; Hydrogen Ion; Isohexadecanoyl-CoA; NAD; NADH; PG(16:0/16:0); Phosphate; Pyrophosphate; Water

## References
PMID 16678169, PMID 21173190, PMID 22409430, PMID 16460752